Fructose and mannose metabolism in Bradyrhizobium japonicum USDA 6
Subsystem of AGORA2 Bradyrhizobium japonicum USDA 6, a genome-scale metabolic model of Bradyrhizobium japonicum USDA 6, version 2.01. It holds 10 reactions and 16 genes.

1. D-Fructose 1-Phosphate D-Glyceraldehyde-3-Phosphate-Lyase (FBA2), EC 4.1.2.13
   D-Fructose 1-phosphate <=> Dihydroxyacetone phosphate + D-Glyceraldehyde  (cytosol)
   Genes: g.23376.CDS.8618 or g.23376.CDS.7361 or g.23376.CDS.8075

2. Rhamnulose-1-phosphate aldolase (RMPA), EC 4.1.2.19
   L-Rhamnulose 1-phosphate <=> Dihydroxyacetone phosphate + (S)-lactaldehyde  (cytosol)
   Genes: g.23376.CDS.7178

3. Mannose-1-Phosphate Guanylyltransferase (GDP) (MAN1PT2), EC 2.7.7.22
   GDP + H+ + D-Mannose 1-phosphate => GDP-alpha-D-mannose(2-) + phosphate  (cytosol)
   Genes: g.23376.CDS.3239 or g.23376.CDS.3239

4. GDP-D-Mannose Dehydratase (GMAND), EC 4.2.1.47
   GDP-alpha-D-mannose(2-) => GDP-4-dehydro-6-deoxy-alpha-D-mannose(2-) + H2O  (cytosol)
   Genes: g.23376.CDS.7354 or g.23376.CDS.8475

5. GDP-L-Fucose Synthase (GFUCS), EC 1.1.1.271
   GDP-4-dehydro-6-deoxy-alpha-D-mannose(2-) + H+ + NADPH => GDP-L-fucose(2-) + NADP+  (cytosol)
   Genes: g.23376.CDS.6433 or g.23376.CDS.7384 or g.23376.CDS.8538

6. Phosphomannomutase (PMANM), EC 5.4.2.8
   D-Mannose 1-phosphate <=> D-Mannose 6-phosphate  (cytosol)
   Genes: g.23376.CDS.996

7. Mannose-6-Phosphate Isomerase (MAN6PI), EC 5.3.1.8
   D-Mannose 6-phosphate <=> D-Fructose 6-phosphate  (cytosol)
   Genes: g.23376.CDS.3023 or g.23376.CDS.3239 or g.23376.CDS.3456

8. D-Fructose-6-phosphate D-erythrose-4-phosphate-lyase (F6PE4PL), EC 4.1.2.22
   D-Fructose 6-phosphate + phosphate => Acetyl phosphate + D-Erythrose 4-phosphate + H2O  (cytosol)
   Genes: g.23376.CDS.7178

9. xylose isomerase (XYLI2), EC 5.3.1.5
   D-glucose <=> D-Fructose  (cytosol)
   Genes: g.23376.CDS.1932 or g.23376.CDS.2115

10. Hexokinase (D-Fructose:ATP) (HEX7), EC 2.7.1.1, 2.7.1.4
   ATP + D-Fructose => ADP + D-Fructose 6-phosphate + H+  (cytosol)
   Genes: g.23376.CDS.6308